Limonene and pinene degradation in Escherichia coli O6:K15:H31 (strain 536 / UPEC)
Subsystem of Path2Models BMID000000141839, a genome-scale metabolic model of Escherichia coli O6:K15:H31 (strain 536 / UPEC). It holds 2 reactions and 2 genes.
The model assigns no subsystems; reactions are grouped by the KEGG pathway of their KEGG reaction, so a group may be only a fragment of its pathway. Arrows are two-way because the pipeline did not curate directions.

1. trans-2-Methyl-5-isopropylhexa-2,5-dienoyl-CoA hydro-lyase, EC 4.2.1.17
   3-Hydroxy-2,6-dimethyl-5-methylene-heptanoyl-CoA <=> trans-2-Methyl-5-isopropylhexa-2,5-dienoyl-CoA + H2O  (intracellular)
   Genes: ECP_2379 or ECP_4059

2. cis-2-Methyl-5-isopropylhexa-2,5-dienoyl-CoA hydro-lyase, EC 4.2.1.17
   3-Hydroxy-2,6-dimethyl-5-methylene-heptanoyl-CoA <=> cis-2-Methyl-5-isopropylhexa-2,5-dienoyl-CoA + H2O  (intracellular)
   Genes: ECP_2379 or ECP_4059